# Metabolic pathways - Kutzneria albida (part 6 of 11)
KEGG pathway kal01100
Organism: Kutzneria albida (Prokaryotes > Bacteria > Actinomycetota > Kutzneria)
Genes are placed on KEGG's reference pathway by orthology. The organism may not use every step.

## Trans-cinnamate degradation, trans-cinnamate => acetyl-CoA (module M00545, partly present)
7) 2-Hydroxy-2,4-pentadienoate <=> 4-Hydroxy-2-oxopentanoate. 2-Hydroxy-2,4-pentadienoate + H2O <=> 4-Hydroxy-2-oxopentanoate (R02601, EC 4.2.1.80). Catalysed by 2-keto-4-pentenoate hydratase: KALB_5138.
8) 4-Hydroxy-2-oxopentanoate <=> Acetaldehyde. Acetaldehyde + Pyruvate <=> 4-Hydroxy-2-oxopentanoate (R00750, EC 4.1.3.39). Catalysed by 4-hydroxy 2-oxovalerate aldolase: KALB_2506, KALB_5136.
9) Acetaldehyde <=> Acetyl-CoA. Acetaldehyde + CoA + NAD+ <=> Acetyl-CoA + NADH + H+ (R00228, EC 1.2.1.10). Catalysed by acetaldehyde dehydrogenase: KALB_5137.

## Trehalose biosynthesis, D-glucose-1P => trehalose (module M00565, partly present)
1) D-Glucose 1-phosphate <=> ADP-glucose. Reaction R00948 (KALB_955), as in step 3 of module M00854.
2) ADP-glucose <=> Amylose. Reaction R02421. No gene is listed for this step.
3) Amylose <=> Starch. Reaction R02110 (KALB_7506, KALB_7483), as in step 5 of module M00854.
4) Starch <=> Maltodextrin. Starch + n H2O <=> (n+1) Maltodextrin (R11261, EC 3.2.1.68). Catalysed by isoamylase: KALB_6369, KALB_7493.
5) Maltodextrin <=> 1-alpha-D-[(1->4)-alpha-D-Glucosyl](n-1)-alpha-D-glucopyranoside (R01824, EC 5.4.99.15). Catalysed by (1->4)-alpha-D-glucan 1-alpha-D-glucosylmutase: KALB_6370.
6) 1-alpha-D-[(1->4)-alpha-D-Glucosyl](n-1)-alpha-D-glucopyranoside <=> alpha,alpha-Trehalose. 1-alpha-D-[(1->4)-alpha-D-Glucosyl](n-1)-alpha-D-glucopyranoside + H2O <=> alpha,alpha-Trehalose + Maltodextrin (R11256, EC 3.2.1.141). Catalysed by maltooligosyltrehalose trehalohydrolase: KALB_6371.

## Betaine degradation, bacteria, betaine => pyruvate (module M00975, partly present)
1) Betaine <=> N,N-Dimethylglycine. Reaction R13016. No gene is listed for this step.
2) N,N-Dimethylglycine <=> Sarcosine. N,N-Dimethylglycine + Tetrahydrofolate + Oxygen <=> Sarcosine + 5,10-Methylenetetrahydrofolate + Hydrogen peroxide (R01564, EC 1.5.3.10). Catalysed by dimethylglycine oxidase: KALB_3171.
3) Sarcosine <=> Glycine. Sarcosine + H2O + Oxygen <=> Glycine + Formaldehyde + Hydrogen peroxide (R00610, EC 1.5.3.1). Catalysed by sarcosine oxidase, subunit alpha: KALB_3162; sarcosine oxidase, subunit beta: KALB_3164; sarcosine oxidase, subunit delta: KALB_3163; sarcosine oxidase, subunit gamma: KALB_3161. Alternatively: Sarcosine + Tetrahydrofolate + Oxygen <=> Glycine + 5,10-Methylenetetrahydrofolate + Hydrogen peroxide (R12967, EC 1.5.3.24). Catalysed by sarcosine oxidase, subunit alpha: KALB_3162; sarcosine oxidase, subunit beta: KALB_3164; sarcosine oxidase, subunit delta: KALB_3163; sarcosine oxidase, subunit gamma: KALB_3161.
4) Glycine <=> L-Serine. Reaction R00945 (KALB_2819, KALB_8116), as in step 6 of module M00532.
5) L-Serine <=> Pyruvate. L-Serine <=> Pyruvate + Ammonia (R00220, EC 4.3.1.17, 4.3.1.19). Catalysed by L-serine dehydratase: KALB_7802; threonine dehydratase: KALB_7242, KALB_7452, KALB_846.

## Pyrimidine degradation, uracil => beta-alanine, thymine => 3-aminoisobutanoate (module M00046, partly present)
1) Uracil <=> 5,6-Dihydrouracil. Reaction R00978 or R00977. No gene is listed for this step.
2) 5,6-Dihydrouracil <=> 3-Ureidopropionate. 5,6-Dihydrouracil + H2O <=> 3-Ureidopropionate (R02269, EC 3.5.2.2). Catalysed by dihydropyrimidinase: KALB_2656.
3) 3-Ureidopropionate <=> beta-Alanine. 3-Ureidopropionate + H2O <=> beta-Alanine + CO2 + Ammonia (R00905, EC 3.5.1.6). Catalysed by beta-ureidopropionase: KALB_2657; beta-ureidopropionase / N-carbamoyl-L-amino-acid hydrolase: KALB_7844.
4) New starting compound: Thymine <=> (R)-5,6-Dihydrothymine. Reaction R01415 or R11026. No gene is listed for this step.
5) (R)-5,6-Dihydrothymine <=> (R)-3-Ureidoisobutyrate. (R)-5,6-Dihydrothymine + H2O <=> (R)-3-Ureidoisobutyrate (R03055, EC 3.5.2.2). Catalysed by dihydropyrimidinase: KALB_2656.
6) (R)-3-Ureidoisobutyrate <=> (R)-3-Amino-2-methylpropanoate. (R)-3-Ureidoisobutyrate + H2O <=> (R)-3-Amino-2-methylpropanoate + CO2 + Ammonia (R04666, EC 3.5.1.6). Catalysed by beta-ureidopropionase: KALB_2657; beta-ureidopropionase / N-carbamoyl-L-amino-acid hydrolase: KALB_7844.

## Tyrosine degradation, tyrosine => homogentisate (module M00044, partly present)
1) L-Tyrosine <=> 3-(4-Hydroxyphenyl)pyruvate. L-Tyrosine + 2-Oxoglutarate <=> 3-(4-Hydroxyphenyl)pyruvate + L-Glutamate (R00734, EC 2.6.1.1, 2.6.1.9). Catalysed by aspartate aminotransferase: KALB_8256; histidinol-phosphate aminotransferase: KALB_1053, KALB_7062, KALB_7253.
2) 3-(4-Hydroxyphenyl)pyruvate <=> Homogentisate. 3-(4-Hydroxyphenyl)pyruvate + Oxygen <=> Homogentisate + CO2 (R02521, EC 1.13.11.27). Catalysed by 4-hydroxyphenylpyruvate dioxygenase: KALB_857.
3) Homogentisate <=> 4-Maleylacetoacetate. Homogentisate + Oxygen <=> 4-Maleylacetoacetate (R02519, EC 1.13.11.5). Catalysed by homogentisate 1,2-dioxygenase: KALB_120.
4) 4-Maleylacetoacetate <=> 4-Fumarylacetoacetate. Reaction R03181. No gene is listed for this step.
5) 4-Fumarylacetoacetate <=> Acetoacetate + Fumarate. Acetoacetate + Fumarate <=> 4-Fumarylacetoacetate + H2O (R01364, EC 3.7.1.2). Catalysed by fumarylacetoacetase: KALB_122.

## Homoprotocatechuate degradation, homoprotocatechuate => 2-oxohept-3-enedioate (module M00533, partly present)
1) 3,4-Dihydroxyphenylacetate <=> 2-Hydroxy-5-carboxymethylmuconate semialdehyde. 3,4-Dihydroxyphenylacetate + Oxygen <=> 2-Hydroxy-5-carboxymethylmuconate semialdehyde (R03303, EC 1.13.11.15). Catalysed by 3,4-dihydroxyphenylacetate 2,3-dioxygenase: KALB_2082.
2) 2-Hydroxy-5-carboxymethylmuconate semialdehyde <=> 5-Carboxymethyl-2-hydroxymuconate. 2-Hydroxy-5-carboxymethylmuconate semialdehyde + NAD+ + H2O <=> 5-Carboxymethyl-2-hydroxymuconate + NADH + H+ (R04418, EC 1.2.1.60). Catalysed by 5-carboxymethyl-2-hydroxymuconic-semialdehyde dehydrogenase: KALB_6024.
3) 5-Carboxymethyl-2-hydroxymuconate <=> 5-Carboxy-2-oxohept-3-enedioate. Reaction R04379. No gene is listed for this step.
4) 5-Carboxy-2-oxohept-3-enedioate <=> 2-Hydroxyhepta-2,4-dienedioate. 5-Carboxy-2-oxohept-3-enedioate <=> 2-Hydroxyhepta-2,4-dienedioate + CO2 (R04380, EC 4.1.1.68). Catalysed by 5-oxopent-3-ene-1,2,5-tricarboxylate decarboxylase / 2-hydroxyhepta-2,4-diene-1,7-dioate isomerase: KALB_6021.
5) 2-Hydroxyhepta-2,4-dienedioate <=> 2-Oxohept-3-enedioate. 2-Oxohept-3-enedioate <=> 2-Hydroxyhepta-2,4-dienedioate (R04134, EC 5.3.3.-). Catalysed by 5-oxopent-3-ene-1,2,5-tricarboxylate decarboxylase / 2-hydroxyhepta-2,4-diene-1,7-dioate isomerase: KALB_6021.

## Ketone body biosynthesis, acetyl-CoA => acetoacetate/3-hydroxybutyrate/acetone (module M00088, partly present)
1) Acetyl-CoA <=> Acetoacetyl-CoA. Reaction R00238 (KALB_1927, KALB_3392, KALB_3397, KALB_6381, KALB_7546, KALB_7732, KALB_838, KALB_8678, KALB_2159, KALB_6813), as in step 28 of module M00087.
2) Acetoacetyl-CoA + Acetyl-CoA <=> (S)-3-Hydroxy-3-methylglutaryl-CoA. Reaction R01978. No gene is listed for this step.
3) (S)-3-Hydroxy-3-methylglutaryl-CoA <=> Acetoacetate + Acetyl-CoA. Reaction R01360 (KALB_7958), as in step 8 of module M00036.
4) Acetoacetate <=> (R)-3-Hydroxybutanoate. (R)-3-Hydroxybutanoate + NAD+ <=> Acetoacetate + NADH + H+ (R01361, EC 1.1.1.30). Catalysed by 3-hydroxybutyrate dehydrogenase: KALB_3301.
5) From the product of step 3: Acetoacetate <=> Acetone. Acetoacetate <=> Acetone + CO2 (R01366, EC 4.1.1.4). Catalysed by acetoacetate decarboxylase: KALB_2691.

## Ergothioneine biosynthesis, bacteria, histidine => ergothioneine (module M01062, partly present)
1) L-Glutamate + L-Cysteine <=> gamma-L-Glutamyl-L-cysteine. ATP + L-Glutamate + L-Cysteine <=> ADP + Orthophosphate + gamma-L-Glutamyl-L-cysteine (R00894, EC 6.3.2.2). Catalysed by glutamate---cysteine ligase: KALB_2950; glutamate---cysteine ligase / carboxylate-amine ligase: KALB_3738, KALB_4638, KALB_5405.
2) New starting compound: L-Histidine <=> Hercynine. L-Histidine + 3 S-Adenosyl-L-methionine + H+ <=> Hercynine + 3 S-Adenosyl-L-homocysteine (R01169, EC 2.1.1.44). Catalysed by L-histidine Nalpha-methyltransferase: KALB_2953.
3) gamma-L-Glutamyl-L-cysteine + Hercynine <=> gamma-L-Glutamyl-S-(hercyn-2-yl)-L-cysteine S-oxide. Hercynine + gamma-L-Glutamyl-L-cysteine + Oxygen <=> gamma-L-Glutamyl-S-(hercyn-2-yl)-L-cysteine S-oxide + H2O (R11013, EC 1.14.99.50). Catalysed by gamma-glutamyl hercynylcysteine S-oxide synthase: KALB_2951.
4) gamma-L-Glutamyl-S-(hercyn-2-yl)-L-cysteine S-oxide <=> S-(Hercyn-2-yl)-L-cysteine S-oxide. gamma-L-Glutamyl-S-(hercyn-2-yl)-L-cysteine S-oxide + H2O <=> S-(Hercyn-2-yl)-L-cysteine S-oxide + L-Glutamate (R11021, EC 3.5.1.118). Catalysed by gamma-glutamyl hercynylcysteine S-oxide hydrolase: KALB_2952.
5) S-(Hercyn-2-yl)-L-cysteine S-oxide <=> Ergothioneine. Reaction R11023. No gene is listed for this step.

## Phenylalanine biosynthesis, chorismate => phenylpyruvate => phenylalanine (module M00024, partly present)
1) Chorismate <=> Prephenate (R01715, EC 5.4.99.5). Catalysed by chorismate mutase: KALB_7273, KALB_8128; chorismate mutase: KALB_2871.
2) Prephenate <=> Phenylpyruvate. Prephenate <=> Phenylpyruvate + H2O + CO2 (R01373, EC 4.2.1.51, 4.2.1.91). Catalysed by cyclohexadienyl dehydratase: KALB_4708; prephenate dehydratase: KALB_133.
3) Phenylpyruvate <=> L-Phenylalanine. L-Phenylalanine + 2-Oxoglutarate <=> Phenylpyruvate + L-Glutamate (R00694, EC 2.6.1.1, 2.6.1.9). Catalysed by aspartate aminotransferase: KALB_8256; histidinol-phosphate aminotransferase: KALB_1053, KALB_7062, KALB_7253.

## C1-unit interconversion, prokaryotes (module M00140, partly present)
1) Tetrahydrofolate <=> 5,10-Methylenetetrahydrofolate. Reaction R00945 (KALB_2819, KALB_8116), as in step 6 of module M00532.
2) 5,10-Methylenetetrahydrofolate <=> 5,10-Methenyltetrahydrofolate. 5,10-Methylenetetrahydrofolate + NADP+ <=> 5,10-Methenyltetrahydrofolate + NADPH (R01220, EC 1.5.1.5). Catalysed by methylenetetrahydrofolate dehydrogenase (NADP+) / methenyltetrahydrofolate cyclohydrolase: KALB_6707, KALB_8070.
3) 5,10-Methenyltetrahydrofolate <=> 10-Formyltetrahydrofolate. 5,10-Methenyltetrahydrofolate + H2O <=> 10-Formyltetrahydrofolate + H+ (R01655, EC 3.5.4.9). Catalysed by methylenetetrahydrofolate dehydrogenase (NADP+) / methenyltetrahydrofolate cyclohydrolase: KALB_6707, KALB_8070; methenyltetrahydrofolate cyclohydrolase: KALB_6706.
4) 10-Formyltetrahydrofolate <=> Tetrahydrofolate. Reaction R00943. No gene is listed for this step.

## Histidine degradation, histidine => N-formiminoglutamate => glutamate (module M00045, partly present)
1) L-Histidine <=> Urocanate. L-Histidine <=> Urocanate + Ammonia (R01168, EC 4.3.1.3). Catalysed by histidine ammonia-lyase: KALB_202, KALB_7846.
2) Urocanate <=> 4-Imidazolone-5-propanoate. 4-Imidazolone-5-propanoate <=> Urocanate + H2O (R02914, EC 4.2.1.49). Catalysed by urocanate hydratase: KALB_7845.
3) 4-Imidazolone-5-propanoate <=> N-Formimino-L-glutamate. 4-Imidazolone-5-propanoate + H2O <=> N-Formimino-L-glutamate (R02288, EC 3.5.2.7). Catalysed by imidazolonepropionase: KALB_7842.
4) N-Formimino-L-glutamate <=> N-Formyl-L-glutamate. Reaction R02286. No gene is listed for this step.
5) N-Formyl-L-glutamate <=> L-Glutamate. Reaction R00525. No gene is listed for this step.

## Assimilatory sulfate reduction, sulfate => H2S (module M00176, partly present)
1) Sulfate <=> Adenylyl sulfate. ATP + Sulfate <=> Diphosphate + Adenylyl sulfate (R00529, EC 2.7.7.4). Catalysed by sulfate adenylyltransferase subunit 1: KALB_1682; sulfate adenylyltransferase subunit 2: KALB_1683.
2) Adenylyl sulfate <=> 3'-Phosphoadenylyl sulfate. Reaction R00509. No gene is listed for this step.
3) 3'-Phosphoadenylyl sulfate <=> Sulfite. Thioredoxin + 3'-Phosphoadenylyl sulfate <=> Thioredoxin disulfide + Sulfite + Adenosine 3',5'-bisphosphate (R02021, EC 1.8.4.8). Catalysed by phosphoadenosine phosphosulfate reductase: KALB_1684.
4) Sulfite <=> Hydrogen sulfide. Hydrogen sulfide + 6 Oxidized ferredoxin + 3 H2O <=> Sulfite + 6 Reduced ferredoxin + 6 H+ (R00859, EC 1.8.7.1). Catalysed by sulfite reductase (ferredoxin): KALB_1686.

## Dihydrokalafungin biosynthesis, octaketide => dihydrokalafungin (module M00779, partly present)
1) Octaketide bicyclic intermediate <=> (S)-Chiral alcohol. Octaketide bicyclic intermediate + NADPH + H+ <=> (S)-Chiral alcohol + NADP+ (R09306, EC 1.1.1.-). Catalysed by ketoreductase RED1: KALB_2690.
2) (S)-Chiral alcohol <=> (S)-Hemiketal (R09307). Catalysed by ketoreductase RED1: KALB_2690.
3) (S)-Hemiketal <=> (S)-DNPA. (S)-Hemiketal <=> (S)-DNPA + H2O (R09308, EC 4.2.1.-). Catalysed by ketoreductase RED1: KALB_2690; dehydratase: KALB_1674.
4) (S)-DNPA <=> 6-Deoxydihydrokalafungin. Reaction R06695. No gene is listed for this step.
5) 6-Deoxydihydrokalafungin => Dihydrokalafungin. Reaction R09314 then R05705 then R06696. No gene is listed for this step.

## Isoleucine biosynthesis, pyruvate => 2-oxobutanoate (module M00535, partly present)
1) Pyruvate <=> (R)-2-Methylmalate. Reaction R07399. No gene is listed for this step.
2) (R)-2-Methylmalate <=> 2-Methylmaleate. (R)-2-Methylmalate <=> 2-Methylmaleate + H2O (R03896, EC 4.2.1.35). Catalysed by 3-isopropylmalate/(R)-2-methylmalate dehydratase large subunit: KALB_7401; 3-isopropylmalate/(R)-2-methylmalate dehydratase small subunit: KALB_7400.
3) 2-Methylmaleate <=> D-erythro-3-Methylmalate. 2-Methylmaleate + H2O <=> D-erythro-3-Methylmalate (R03898, EC 4.2.1.35). Catalysed by 3-isopropylmalate/(R)-2-methylmalate dehydratase large subunit: KALB_7401; 3-isopropylmalate/(R)-2-methylmalate dehydratase small subunit: KALB_7400.
4) D-erythro-3-Methylmalate <=> 2-Oxobutanoate. 2-Oxobutanoate + CO2 + NADH + H+ <=> D-erythro-3-Methylmalate + NAD+ (R00994, EC 1.1.1.85). Catalysed by 3-isopropylmalate dehydrogenase: KALB_7412.

## Keratan sulfate degradation (module M00079, partly present)
1) Keratan sulfate <=> (Gal)2 (GlcNAc)2 (S)3. Reaction R07805. No gene is listed for this step.
2) (Gal)2 (GlcNAc)2 (S)3 <=> (Gal)2 (GlcNAc)2 (S)2. Reaction R07806. No gene is listed for this step.
3) (Gal)2 (GlcNAc)2 (S)2 <=> (Gal)1 (GlcNAc)2 (S)2. Reaction R07807. No gene is listed for this step.
4) (Gal)1 (GlcNAc)2 (S)2 <=> (Gal)1 (GlcNAc)2 (S)1. G13073 + H2O <=> G13074 + Sulfate (R07808, EC 3.1.6.14). Catalysed by N-acetylglucosamine-6-sulfatase: KALB_3320.
5) (Gal)1 (GlcNAc)2 (S)1 <=> (Gal)1 (GlcNAc)1 (S)1. G13074 + H2O <=> G01391 + N-Acetyl-D-glucosamine (R07809, EC 3.2.1.52). Catalysed by hexosaminidase: KALB_1911, KALB_532, acuH (KALB_6577), KALB_7731.
- Alternative to steps 4-5: (Gal)1 (GlcNAc)2 (S)2 <=> (Gal)1 (GlcNAc)1 (S)1. G13073 + H2O <=> G01391 + N-Acetyl-D-glucosamine 6-sulfate (R07810, EC 3.2.1.52). Catalysed by hexosaminidase: KALB_1911, KALB_532, acuH, KALB_7731.

## dTDP-L-megosamine biosynthesis (module M00800, partly present)
1) dTDP-4-oxo-6-deoxy-D-glucose <=> dTDP-3,4-dioxo-2,6-dideoxy-D-glucose. dTDP-4-oxo-6-deoxy-D-glucose <=> dTDP-3,4-dioxo-2,6-dideoxy-D-glucose + H2O (R05518, EC 4.2.1.159). Catalysed by dTDP-4-dehydro-6-deoxy-alpha-D-glucopyranose 2,3-dehydratase: acuS4 (KALB_6582).
2) dTDP-3,4-dioxo-2,6-dideoxy-D-glucose <=> dTDP-3-amino-2,3,6-trideoxy-4-keto-D-glucose. dTDP-3,4-dioxo-2,6-dideoxy-D-glucose + L-Glutamate <=> dTDP-3-amino-2,3,6-trideoxy-4-keto-D-glucose + 2-Oxoglutarate (R06631, EC 2.6.1.-). Catalysed by dTDP-3-amino-2,3,6-trideoxy-4-keto-D-glucose/dTDP-3-amino-3,4,6-trideoxy-alpha-D-glucose/dTDP-2,6-dideoxy-D-kanosamine transaminase: acuN1 (KALB_6580).
3) dTDP-3-amino-2,3,6-trideoxy-4-keto-D-glucose <=> dTDP-3-N,N-dimethylamino-2,3,6-trideoxy-4-keto-D-glucose. Reaction R11045. No gene is listed for this step.
4) dTDP-3-N,N-dimethylamino-2,3,6-trideoxy-4-keto-D-glucose <=> dTDP-3-N,N-dimethylamino-4-oxo-2,3,6-trideoxy-L-allose (R11046, EC 5.1.3.-). Catalysed by 5-epimerase: acuS3 (KALB_6583).
5) dTDP-3-N,N-dimethylamino-4-oxo-2,3,6-trideoxy-L-allose <=> dTDP-L-megosamine. Reaction R11047. No gene is listed for this step.

## Thiamine salvage pathway, HMP/HET => TMP (module M00899, partly present)
1) 5-(2-Hydroxyethyl)-4-methylthiazole <=> 4-Methyl-5-(2-phosphooxyethyl)thiazole. Reaction R04448. No gene is listed for this step.
2) New starting compound: 4-Amino-5-hydroxymethyl-2-methylpyrimidine <=> 4-Amino-2-methyl-5-(phosphooxymethyl)pyrimidine. ATP + 4-Amino-5-hydroxymethyl-2-methylpyrimidine <=> ADP + 4-Amino-2-methyl-5-(phosphooxymethyl)pyrimidine (R03471, EC 2.7.1.49). Catalysed by hydroxymethylpyrimidine/phosphomethylpyrimidine kinase: KALB_506.
3) 4-Amino-2-methyl-5-(phosphooxymethyl)pyrimidine <=> 4-Amino-5-hydroxymethyl-2-methylpyrimidine diphosphate. Reaction R04509 (KALB_506), as in step 7 of module M00895.
4) 4-Amino-5-hydroxymethyl-2-methylpyrimidine diphosphate + 4-Methyl-5-(2-phosphooxyethyl)thiazole <=> Thiamin monophosphate. 4-Amino-5-hydroxymethyl-2-methylpyrimidine diphosphate + 4-Methyl-5-(2-phosphooxyethyl)thiazole <=> Diphosphate + Thiamin monophosphate (R03223, EC 2.5.1.3). Catalysed by thiamine-phosphate pyrophosphorylase: KALB_499.

## GABA biosynthesis, eukaryotes, putrescine => GABA (module M00135, partly present)
1) Putrescine <=> N-Acetylputrescine. Reaction R01156. No gene is listed for this step.
2) N-Acetylputrescine <=> N4-Acetylaminobutanal. N-Acetylputrescine + H2O + Oxygen <=> N4-Acetylaminobutanal + Ammonia + Hydrogen peroxide (R04025, EC 1.4.3.4). Catalysed by monoamine oxidase: KALB_2884, KALB_3231.
3) N4-Acetylaminobutanal <=> 4-Acetamidobutanoate. N4-Acetylaminobutanal + NAD+ + H2O <=> 4-Acetamidobutanoate + NADH + H+ (R05050, EC 1.2.1.3). Catalysed by aldehyde dehydrogenase (NAD+): KALB_1233, KALB_1533, KALB_3418, KALB_4726, KALB_8010.
4) 4-Acetamidobutanoate <=> 4-Aminobutanoate. Reaction R01987. No gene is listed for this step.

## Acylglycerol degradation (module M00098, partly present)
1) Triacylglycerol <=> 1,2-Diacyl-sn-glycerol. Triacylglycerol + H2O <=> 1,2-Diacyl-sn-glycerol + Fatty acid (R02250, EC 3.1.1.3). Catalysed by triacylglycerol lipase: KALB_2988, KALB_8109.
2) 1,2-Diacyl-sn-glycerol <=> 1-Acylglycerol. 1,2-Diacyl-sn-glycerol + H2O <=> 1-Acylglycerol + Fatty acid (R02687, EC 3.1.1.3). Catalysed by triacylglycerol lipase: KALB_2988, KALB_8109.
3) 1-Acylglycerol <=> Glycerol. Reaction R01351. No gene is listed for this step.

## Assimilatory nitrate reduction, nitrate => ammonia (module M00531, partly present)
1) Nitrate <=> Nitrite. Nitrite + Acceptor + H2O <=> Nitrate + Reduced acceptor (R00798, EC 1.7.99.-). Catalysed by assimilatory nitrate reductase electron transfer subunit: KALB_1010, KALB_1768; assimilatory nitrate reductase catalytic subunit: KALB_1769.
2) Nitrite <=> Ammonia. Ammonia + 3 NAD+ + 2 H2O <=> Nitrite + 3 NADH + 3 H+ (R00787, EC 1.7.1.15). Catalysed by nitrite reductase (NADH) large subunit: KALB_1012; nitrite reductase (NADH) small subunit: KALB_1013.

## Glycogen degradation, glycogen => glucose-6P (module M00855, partly present)
1) Starch <=> D-Glucose 1-phosphate. Starch + Orthophosphate <=> Amylose + D-Glucose 1-phosphate (R02111, EC 2.4.1.1). Catalysed by glycogen phosphorylase: KALB_7502; 4-alpha-glucanotransferase: KALB_3110.
2) D-Glucose 1-phosphate <=> D-Glucose 6-phosphate (R08639, EC 5.4.2.2). Catalysed by phosphoglucomutase: KALB_6737.

## dTDP-D-desosamine biosynthesis (module M00797, partly present)
1) dTDP-4-oxo-6-deoxy-D-glucose <=> dTDP-4-amino-4,6-dideoxy-D-glucose. dTDP-4-amino-4,6-dideoxy-D-glucose + 2-Oxoglutarate <=> dTDP-4-oxo-6-deoxy-D-glucose + L-Glutamate (R02773, EC 2.6.1.33). Catalysed by dTDP-4-amino-4,6-dideoxy-D-glucose transaminase: KALB_4714, acuN2 (KALB_6578).
2) dTDP-4-amino-4,6-dideoxy-D-glucose <=> dTDP-3-oxo-4,6-dideoxy-D-glucose. Reaction R08583. No gene is listed for this step.
3) dTDP-3-oxo-4,6-dideoxy-D-glucose <=> dTDP-3-amino-3,4,6-trideoxy-D-glucose. dTDP-3-oxo-4,6-dideoxy-D-glucose + L-Glutamate <=> dTDP-3-amino-3,4,6-trideoxy-D-glucose + 2-Oxoglutarate (R06426, EC 2.6.1.106). Catalysed by dTDP-3-amino-2,3,6-trideoxy-4-keto-D-glucose/dTDP-3-amino-3,4,6-trideoxy-alpha-D-glucose/dTDP-2,6-dideoxy-D-kanosamine transaminase: acuN1.
4) dTDP-3-amino-3,4,6-trideoxy-D-glucose <=> dTDP-D-desosamine. Reaction R06427. No gene is listed for this step.

## Grixazone biosynthesis, aspartate 4-semialdehyde => grixazone B (module M00905, partly present)
1) L-Aspartate 4-semialdehyde <=> 2-Amino-4,5-dihydroxy-6-oxo-7-(phosphooxy)heptanoate. 2-Amino-4,5-dihydroxy-6-oxo-7-(phosphooxy)heptanoate <=> Glycerone phosphate + L-Aspartate 4-semialdehyde (R10673, EC 4.1.2.56). Catalysed by 2-amino-4,5-dihydroxy-6-oxo-7-(phosphooxy)heptanoate synthase: KALB_2249.
2) 2-Amino-4,5-dihydroxy-6-oxo-7-(phosphooxy)heptanoate <=> 3-Amino-4-hydroxybenzoate. 2-Amino-4,5-dihydroxy-6-oxo-7-(phosphooxy)heptanoate <=> 3-Amino-4-hydroxybenzoate + Orthophosphate + 2 H2O (R10469, EC 4.1.99.20). Catalysed by 3-amino-4-hydroxybenzoic acid synthase: KALB_2250.
3) 3-Amino-4-hydroxybenzoate <=> Grixazone B. Reaction R10720. No gene is listed for this step.

## Zeaxanthin biosynthesis, lycopene => beta-carotene => zeaxanthin (module M01045, partly present)
1) Lycopene <=> gamma-Carotene (R05341, EC 5.5.1.19). Catalysed by lycopene beta-cyclase: KALB_3743.
2) gamma-Carotene <=> beta-Carotene (R03824, EC 5.5.1.19). Catalysed by lycopene beta-cyclase: KALB_3743.
3) beta-Carotene => beta-Cryptoxanthin. Reaction R07558. No gene is listed for this step.
4) beta-Cryptoxanthin => Zeaxanthin. Reaction R07559. No gene is listed for this step.

## Further reactions
- (25R)-3alpha,7alpha,12alpha-Trihydroxy-5beta-cholestan-26-oyl-CoA <=> (25S)-3alpha,7alpha,12alpha-Trihydroxy-5beta-cholestan-26-oyl-CoA (R08734, EC 5.1.99.4). Catalysed by alpha-methylacyl-CoA racemase: KALB_6957.
- (25R)-3alpha,7alpha-Dihydroxy-5beta-cholestanoyl-CoA <=> (25S)-3alpha,7alpha-Dihydroxy-5beta-cholestanoyl-CoA (R08739, EC 5.1.99.4). Catalysed by alpha-methylacyl-CoA racemase: KALB_6957.
- 3-Oxopropanoate <=> 3-Hydroxypropanoate. 3-Hydroxypropanoate + NADP+ <=> 3-Oxopropanoate + NADPH + H+ (R09289, EC 1.1.1.-). Catalysed by 3-hydroxypropanoate dehydrogenase: KALB_2044.
- 3-Hydroxypropionyl-CoA <=> Propenoyl-CoA. 3-Hydroxypropionyl-CoA <=> Propenoyl-CoA + H2O (R03045, EC 4.2.1.17). Catalysed by enoyl-CoA hydratase: KALB_3289, KALB_7491, KALB_8280; 3-hydroxyacyl-CoA dehydrogenase / enoyl-CoA hydratase / 3-hydroxybutyryl-CoA epimerase: KALB_7733.
- (3S)-Citramalyl-CoA <=> Acetyl-CoA + Pyruvate (R00237, EC 4.1.3.25). Catalysed by malyl-CoA/(S)-citramalyl-CoA lyase: KALB_2473.
- Long-chain trans-2-enoyl-[acyl-carrier protein] => Long-chain acyl-[acyl-carrier protein]. Long-chain acyl-[acyl-carrier protein] + NAD+ <=> Long-chain trans-2-enoyl-[acyl-carrier protein] + NADH + H+ (R13261, EC 1.3.1.118). Catalysed by meromycolic acid enoyl-[acyl-carrier protein] reductase: KALB_2997.
- Very-long-chain trans-2-enoyl-[acyl-carrier protein] => Very-long-chain acyl-[acyl-carrier protein]. Very-long-chain acyl-[acyl-carrier protein] + NAD+ <=> Very-long-chain trans-2-enoyl-[acyl-carrier protein] + NADH + H+ (R13265, EC 1.3.1.118). Catalysed by meromycolic acid enoyl-[acyl-carrier protein] reductase: KALB_2997.
- Ultra-long-chain mono-unsaturated trans-2-enoyl-[acyl-carrier protein] <=> Ultra-long-chain mono-unsaturated acyl-[acyl-carrier protein]. Ultra-long-chain mono-unsaturated acyl-[acyl-carrier protein] + NAD+ <=> Ultra-long-chain mono-unsaturated trans-2-enoyl-[acyl-carrier protein] + NADH + H+ (R13269, EC 1.3.1.118). Catalysed by meromycolic acid enoyl-[acyl-carrier protein] reductase: KALB_2997.
- Ultra-long-chain di-unsaturated trans-2-enoyl-[acyl-carrier protein] <=> Ultra-long-chain di-unsaturated acyl-[acyl-carrier protein]. Ultra-long-chain di-unsaturated acyl-[acyl-carrier protein] + NAD+ <=> Ultra-long-chain di-unsaturated trans-2-enoyl-[acyl-carrier protein] + NADH + H+ (R13273, EC 1.3.1.118). Catalysed by meromycolic acid enoyl-[acyl-carrier protein] reductase: KALB_2997.
- 2-Hydroxymuconate semialdehyde <=> 2-Hydroxymuconate. 2-Hydroxymuconate semialdehyde + NAD+ + H2O <=> 2-Hydroxymuconate + NADH + H+ (R02762, EC 1.2.1.85). Catalysed by aminomuconate-semialdehyde/2-hydroxymuconate-6-semialdehyde dehydrogenase: KALB_2083.
- 2-Hydroxymuconate <=> gamma-Oxalocrotonate (R03966, EC 5.3.2.6). Catalysed by 4-oxalocrotonate tautomerase: KALB_2511, KALB_4766.
- 2-Hydroxy-5-methyl-cis,cis-muconic semialdehyde <=> 2-Hydroxy-5-methyl-cis,cis-muconate. 2-Hydroxy-5-methyl-cis,cis-muconic semialdehyde + NAD+ + H2O <=> 2-Hydroxy-5-methyl-cis,cis-muconate + NADH + H+ (R05353, EC 1.2.1.85). Catalysed by aminomuconate-semialdehyde/2-hydroxymuconate-6-semialdehyde dehydrogenase: KALB_2083.
- 2-Hydroxy-5-methyl-cis,cis-muconate <=> 2-Oxo-5-methyl-cis-muconate (R05389, EC 5.3.2.6). Catalysed by 4-oxalocrotonate tautomerase: KALB_2511, KALB_4766.
- 3-Oxo-OPC8-CoA <=> OPC6-CoA. OPC6-CoA + Acetyl-CoA <=> CoA + 3-Oxo-OPC8-CoA (R07891, EC 2.3.1.16). Catalysed by acetyl-CoA acyltransferase: KALB_2159, KALB_6813.
- 3-Oxo-OPC6-CoA <=> OPC4-CoA. OPC4-CoA + Acetyl-CoA <=> CoA + 3-Oxo-OPC6-CoA (R07895, EC 2.3.1.16). Catalysed by acetyl-CoA acyltransferase: KALB_2159, KALB_6813.
- 3-Oxo-OPC4-CoA <=> (+)-7-Isojasmonic acid CoA. (+)-7-Isojasmonic acid CoA + Acetyl-CoA <=> CoA + 3-Oxo-OPC4-CoA (R07899, EC 2.3.1.16). Catalysed by acetyl-CoA acyltransferase: KALB_2159, KALB_6813.
- Dolichyl phosphate <=> Dolichyl beta-D-glucosyl phosphate. UDP-glucose + Dolichyl phosphate <=> UDP + Dolichyl beta-D-glucosyl phosphate (R01005, EC 2.4.1.117). Catalysed by dolichyl-phosphate beta-glucosyltransferase: KALB_7018.
- 2-Oxoglutarate + Acetyl-CoA <=> (R)-2-Hydroxybutane-1,2,4-tricarboxylate. Acetyl-CoA + H2O + 2-Oxoglutarate <=> (R)-2-Hydroxybutane-1,2,4-tricarboxylate + CoA (R00271, EC 2.3.3.14). Catalysed by homocitrate synthase NifV: KALB_5540.
- (2S)-Ethylmalonyl-CoA <=> (2R)-Ethylmalonyl-CoA (R09979, EC 5.1.99.1). Catalysed by methylmalonyl-CoA/ethylmalonyl-CoA epimerase: KALB_7547.
- (2R)-Ethylmalonyl-CoA <=> (2S)-Methylsuccinyl-CoA (R09292, EC 5.4.99.63). Catalysed by ethylmalonyl-CoA mutase: KALB_7597.
- D-Erythrose 4-phosphate + Glycerone phosphate <=> Sedoheptulose 1,7-bisphosphate. Sedoheptulose 1,7-bisphosphate <=> Glycerone phosphate + D-Erythrose 4-phosphate (R01829, EC 4.1.2.13). Catalysed by fructose-bisphosphate aldolase, class II: KALB_8605, KALB_8618; fructose-bisphosphate aldolase, class I: KALB_4168.
- Chorismate <=> 2-Amino-2-deoxyisochorismate. 2-Amino-2-deoxyisochorismate + L-Glutamate <=> Chorismate + L-Glutamine (R08956, EC 2.6.1.86). Catalysed by 2-amino-4-deoxychorismate synthase: KALB_2053.
- Dolichyl phosphate D-mannose + [Protein]-L-serine <=> (Man)1 (Ser/Thr)1. Dolichyl phosphate D-mannose + [Protein]-L-serine <=> Dolichyl phosphate + G13027 (R07620, EC 2.4.1.109). Catalysed by dolichyl-phosphate-mannose-protein mannosyltransferase: KALB_3156, KALB_3181, KALB_772.
- 5-Aminopentanoate <=> 5-Oxopentanoate. 5-Aminopentanoate + 2-Oxoglutarate <=> 5-Oxopentanoate + L-Glutamate (R02274, EC 2.6.1.48). Catalysed by 4-aminobutyrate aminotransferase / (S)-3-amino-2-methylpropionate transaminase / 5-aminovalerate transaminase: KALB_3002.
- 5-Oxopentanoate <=> Glutarate. 5-Oxopentanoate + NAD+ + H2O <=> Glutarate + NADH + H+ (R02401, EC 1.2.1.20). Catalysed by succinate-semialdehyde dehydrogenase / glutarate-semialdehyde dehydrogenase: KALB_2391.
- (S)-2-Hydroxyglutarate <=> 2-Oxoglutarate. (S)-2-Hydroxyglutarate + Quinone <=> 2-Oxoglutarate + Hydroquinone (R12217, EC 1.1.5.13). Catalysed by (S)-2-hydroxyglutarate dehydrogenase: KALB_153.
- Glutaryl-CoA <=> Crotonoyl-CoA. Glutaryl-CoA + Electron-transferring flavoprotein <=> Crotonoyl-CoA + Reduced electron-transferring flavoprotein + CO2 (R02488, EC 1.3.8.6). Catalysed by glutaryl-CoA dehydrogenase: KALB_2689, KALB_2838, KALB_6199.
- L-2-Aminoadipate <=> 2-Oxoadipate. L-2-Aminoadipate + 2-Oxoglutarate <=> 2-Oxoadipate + L-Glutamate (R01939, EC 2.6.1.39). Catalysed by 2-aminoadipate transaminase: KALB_8832.
- D-Glycerate <=> 2-Phospho-D-glycerate. D-Glycerate + ATP <=> 2-Phospho-D-glycerate + ADP (R08572, EC 2.7.1.165). Catalysed by glycerate 2-kinase: KALB_1958, KALB_4473.
- 6-Methylpretetramide <=> 4-Hydroxy-6-methylpretetramide. 6-Methylpretetramide + NADPH + Oxygen + H+ <=> 4-Hydroxy-6-methylpretetramide + NADP+ + H2O (R05463, EC 1.14.13.232). Catalysed by 6-methylpretetramide 4-monooxygenase: KALB_7826.
- 4-Hydroxy-6-methylpretetramide <=> 4-Keto-anhydrotetracycline. 4-Hydroxy-6-methylpretetramide + NADPH + Oxygen + H+ <=> 4-Keto-anhydrotetracycline + NADP+ + H2O (R05462, EC 1.14.13.233). Catalysed by 6-methylpretetramide 4-monooxygenase / 4-hydroxy-6-methylpretetramide 12a-monooxygenase: KALB_7834.
- 6-Methylpretetramide <=> 4-Keto-anhydrotetracycline. 6-Methylpretetramide + 2 NADPH + 2 H+ + 2 Oxygen <=> 4-Keto-anhydrotetracycline + 2 NADP+ + 2 H2O (R09190, EC 1.14.13.232, 1.14.13.233). Catalysed by 6-methylpretetramide 4-monooxygenase / 4-hydroxy-6-methylpretetramide 12a-monooxygenase: KALB_7834.
- D-Ribulose 1-phosphate <=> Glycerone phosphate. D-Ribulose 1-phosphate <=> Glycerone phosphate + Glycolaldehyde (R12696, EC 4.1.2.17). Catalysed by L-fuculose-phosphate aldolase: KALB_260.
